One subsystem of AGORA2 Coprococcus nov ERR1022278, a genome-scale metabolic model of Coprococcus nov ERR1022278, version 2.01: 5 reactions and 8 genes.

- Acetoacetate + ATP + Coenzyme A -> Acetoacetyl-CoA + AMP + Diphosphate in the cytosol. Acetoacetyl Coenzyme A:Acetate Coa-Transferase (EC 6.2.1.16), encoded by (ERR1022278.contigs.RAST.CDS.2524 or ERR1022278.contigs.RAST.CDS.1400 or ERR1022278.contigs.RAST.CDS.1291 or ERR1022278.contigs.RAST.CDS.981) and unknown gene.
- 2-Oxobutanoate + Coenzyme A -> Formate + Propanoyl-CoA in the cytosol. 2-Oxobutanoate formate lyase (EC 2.3.1.54), encoded by ERR1022278.contigs.RAST.CDS.191.
- hydrogenphosphate + Propanoyl-CoA -> Coenzyme A + Propanoyl phosphate in the cytosol. Phosphate acetyltransferase (EC 2.3.1.8), encoded by ERR1022278.contigs.RAST.CDS.1477.
- ADP + Propanoyl phosphate <-> ATP + Propionate in the cytosol. Propionate kinase (EC 2.7.2.1), encoded by ERR1022278.contigs.RAST.CDS.2055.
- ATP + Coenzyme A + Propionate -> ADP + hydrogenphosphate + Propanoyl-CoA in the cytosol. Acetate Coenzyme A Ligase (ADP-Forming) (EC 6.2.1.13), encoded by unknown gene and ERR1022278.contigs.RAST.CDS.1698.

Genes: ERR1022278.contigs.RAST.CDS.2524, ERR1022278.contigs.RAST.CDS.1400, ERR1022278.contigs.RAST.CDS.1291, ERR1022278.contigs.RAST.CDS.981, ERR1022278.contigs.RAST.CDS.1698, ERR1022278.contigs.RAST.CDS.191, ERR1022278.contigs.RAST.CDS.2055, ERR1022278.contigs.RAST.CDS.1477

Subsystem: Propanoate metabolism